sucrose degradation IV (sucrose phosphorylase) in an organism or community that the file does not name
Subsystem of SRR22360828_bin.6 (ParkinsonLab/Chicken_microbiome), a genome-scale metabolic model of an organism or community that the file does not name. It holds 5 reactions and 1 gene.

1. alpha-D-Glucose 1-phosphate 1,6-phosphomutase (rxn00704_c0), EC 5.4.2.2, 2.7.5.1
   Glucose-1-phosphate <=> D-glucose-6-phosphate  (cytosol)
   Genes: k141_55032_2092_530

2. D-Ribose 1,5-phosphomutase (rxn00778_c0), EC 5.4.2.2, 2.7.5.1
   Ribose 1-phosphate <=> ribose-5-phosphate  (cytosol)
   Genes: k141_55032_2092_530

3. alpha-D-Hexose 1-phosphate 1,6-phosphomutase (rxn02379_c0), EC 5.4.2.2, 2.7.5.1
   alpha-D-Hexose 1-phosphate <=> alpha-D-Hexose 6-phosphate  (cytosol)
   Genes: k141_55032_2092_530

4. alpha-D-glucose 1,6-phosphomutase (rxn12204_c0), EC 5.4.2.2, 2.7.5.1
   Glucose-1-phosphate <=> beta-D-Glucose 6-phosphate  (cytosol)
   Genes: k141_55032_2092_530

5. D-Ribose 1,5-phosphomutase (rxn15115_c0), EC 5.4.2.2, 2.7.5.1
   Ribose 1-phosphate <=> alpha-D-Ribose 5-phosphate  (cytosol)
   Genes: k141_55032_2092_530